# Acarbose and validamycin biosynthesis - Methylobacterium sp. NI91
KEGG pathway meni00525
Organism: Methylobacterium sp. NI91 (Prokaryotes > Bacteria > Alphaproteobacteria > Methylobacterium)
Derived from the reference map by orthology, which does not show that the pathway is active here.
Class: Metabolism > Biosynthesis of other secondary metabolites

## Reactions
- D-Glucose 1-phosphate => dTDP-glucose. dTTP + D-Glucose 1-phosphate <=> Diphosphate + dTDP-glucose (R02328, EC 2.7.7.24). Catalysed by glucose-1-phosphate thymidylyltransferase: rfbA (GU700_10885), rfbA (GU700_17785).
- dTDP-glucose => dTDP-4-oxo-6-deoxy-D-glucose. dTDP-glucose <=> dTDP-4-oxo-6-deoxy-D-glucose + H2O (R06513, EC 4.2.1.46). Catalysed by dTDP-glucose 4,6-dehydratase: rfbB (GU700_10875), rfbB (GU700_17775).
